CHONDROITIN SYNTHESIS in an organism or community that the file does not name
Subsystem of reduced_model_S7 (LewisLabUCSD/iCHO3K), a genome-scale metabolic model of an organism or community that the file does not name. It holds 44 reactions and 40 genes.

1. UDP-D-galactose:D-xylose galactosyltransferase, Golgi apparatus (GALTg)
   udpgalactose + xyl-l-ser (protein) -> proton + udp c9h11n2o12p2 + gal-xyl-l-ser (protein)  (Golgi apparatus)
   Genes: B4galt7

2. UDP-D-galactose:galactosylxylose galactosyltransferase, Golgi apparatus (GALT2g), EC 2.4.1.134
   udpgalactose + gal-xyl-l-ser (protein) -> proton + udp c9h11n2o12p2 + (gal)2-xyl-l-ser (protein)  (Golgi apparatus)
   Genes: B3galt6

3. UDP-D-glucuronate:galactosylgalactosylxylose glucuronosyltransferase, Golgi apparatus (GLCATg)
   udp-d-glucuronate + (gal)2-xyl-l-ser (protein) -> proton + udp c9h11n2o12p2 + chondroitin sulfate/heparan sulfate linkage region (glca-(gal)2-xyl-l-ser (protein))  (Golgi apparatus)
   Genes: B3gat1 or B3gat3 or B3gat2

4. UDPGal-chondroitin acetylgalactosaminyltransferase I, Golgi (GALNACT1g)
   udp-n-acetyl-d-galactosamine + chondroitin sulfate/heparan sulfate linkage region (glca-(gal)2-xyl-l-ser (protein)) -> proton + udp c9h11n2o12p2 + chondroitin sulfate precursor (galnac-glca-(gal)2-xyl-l-ser (protein))  (Golgi apparatus)
   Genes: Csgalnact1 or Csgalnact2

5. chondroitin 4-sulfotransferase, Golgi apparatus (S4T1g)
   2 3'-phosphoadenosine 5'-phosphosulfate; (2r,3s,4r,5r)-5-(6-amino-9h-purin-9-yl)-4-hydroxy-2-({[(sulfonatooxy)phosphinato]oxy}methyl)oxolan-3-yl phosphate + chondroitin sulfate precursor (galnac-glca-(gal)2-xyl-l-ser (protein)) -> 2 proton + 2 adenosine 3',5'-bismonophosphate + chondroitin sulfate a (galnac4s-glca), b (idoa2s-galnac4s), and e (galnac4,6dis-glca), precursor 1  (Golgi apparatus)
   Genes: Chst12 or Chst14 or Chst13 or Chst11

6. chondroitin glucuronyltransferase II, Golgi apparatus (GLCAT2g)
   udp-d-glucuronate + chondroitin sulfate a (galnac4s-glca), b (idoa2s-galnac4s), and e (galnac4,6dis-glca), precursor 1 -> proton + udp c9h11n2o12p2 + chondroitin sulfate a (galnac4s-glca) and b (idoa2s-galnac4s), precursor 2  (Golgi apparatus)
   Genes: (Chsy1 and Chpf) or (Chsy3 and Chpf) or (Chsy1 and Chpf2) or (Chsy3 and Chpf2)

7. uridine diphosphoacetylgalactosamine-chondroitin acetylgalactosaminyltransferase II, Golgi (GALNACT2g)
   udp-n-acetyl-d-glucosamine + chondroitin sulfate a (galnac4s-glca) and b (idoa2s-galnac4s), precursor 2 -> proton + udp c9h11n2o12p2 + chondroitin sulfate a (galnac4s-glca) and b (idoa2s-galnac4s), precursor 3  (Golgi apparatus)
   Genes: (Chsy1 and Chpf) or (Chsy3 and Chpf) or Csgalnact2 or Csgalnact1

8. chondroitin-glucuronate 5-epimerase (GLCAE1g)
   chondroitin sulfate a (galnac4s-glca) and b (idoa2s-galnac4s), precursor 3 -> chondroitin sulfate b (idoa2s-galnac4s), precursor 4  (Golgi apparatus)
   Genes: Dse

9. chondroitin 4-sulfotransferase, Golgi apparatus (S4T6g)
   3'-phosphoadenosine 5'-phosphosulfate; (2r,3s,4r,5r)-5-(6-amino-9h-purin-9-yl)-4-hydroxy-2-({[(sulfonatooxy)phosphinato]oxy}methyl)oxolan-3-yl phosphate + chondroitin sulfate b (idoa2s-galnac4s), precursor 4 -> proton + adenosine 3',5'-bismonophosphate + chondroitin sulfate b (idoa2s-galnac4s), precursor 5  (Golgi apparatus)
   Genes: Chst12 or Chst14 or Chst13 or Chst11

10. uronyl 2-sulfotransferase, Golgi (S2T3g)
   3'-phosphoadenosine 5'-phosphosulfate; (2r,3s,4r,5r)-5-(6-amino-9h-purin-9-yl)-4-hydroxy-2-({[(sulfonatooxy)phosphinato]oxy}methyl)oxolan-3-yl phosphate + chondroitin sulfate b (idoa2s-galnac4s), precursor 5 -> proton + adenosine 3',5'-bismonophosphate + chondroitin sulfate b / dermatan sulfate (idoa2s-galnac4s) proteoglycan  (Golgi apparatus)
   Genes: Ust

11. chondroitin 4-sulfotransferase, Golgi apparatus (S4T2g)
   3'-phosphoadenosine 5'-phosphosulfate; (2r,3s,4r,5r)-5-(6-amino-9h-purin-9-yl)-4-hydroxy-2-({[(sulfonatooxy)phosphinato]oxy}methyl)oxolan-3-yl phosphate + chondroitin sulfate a (galnac4s-glca) and b (idoa2s-galnac4s), precursor 3 -> proton + adenosine 3',5'-bismonophosphate + chondroitin sulfate a (galnac4s-glca) proteoglycan  (Golgi apparatus)
   Genes: Chst12 or Chst14 or Chst13 or Chst11

12. chondroitin 6-sulfotransferase, Golgi apparatus (S6T22g)
   2 3'-phosphoadenosine 5'-phosphosulfate; (2r,3s,4r,5r)-5-(6-amino-9h-purin-9-yl)-4-hydroxy-2-({[(sulfonatooxy)phosphinato]oxy}methyl)oxolan-3-yl phosphate + chondroitin sulfate a (galnac4s-glca), b (idoa2s-galnac4s), and e (galnac4,6dis-glca), precursor 1 -> 2 proton + 2 adenosine 3',5'-bismonophosphate + chondroitin sulfate e (galnac4,6dis-glca), precursor 2  (Golgi apparatus)
   Genes: Chst7

13. chondroitin glucuronyltransferase II, Golgi apparatus (GLCAT5g)
   udp-d-glucuronate + chondroitin sulfate e (galnac4,6dis-glca), precursor 2 -> proton + udp c9h11n2o12p2 + chondroitin sulfate e (galnac4,6dis-glca), precursor 3  (Golgi apparatus)
   Genes: (Chsy1 and Chpf) or (Chsy3 and Chpf) or (Chsy1 and Chpf2) or (Chsy3 and Chpf2)

14. uridine diphosphoacetylgalactosamine-chondroitin acetylgalactosaminyltransferase II, Golgi (GALNACT5g)
   udp-n-acetyl-d-glucosamine + chondroitin sulfate e (galnac4,6dis-glca), precursor 3 -> proton + udp c9h11n2o12p2 + chondroitin sulfate e (galnac4,6dis-glca), precursor 4  (Golgi apparatus)
   Genes: (Chsy1 and Chpf) or (Chsy3 and Chpf) or Csgalnact2 or Csgalnact1

15. chondroitin 4-sulfotransferase, Golgi apparatus (S4T3g)
   3'-phosphoadenosine 5'-phosphosulfate; (2r,3s,4r,5r)-5-(6-amino-9h-purin-9-yl)-4-hydroxy-2-({[(sulfonatooxy)phosphinato]oxy}methyl)oxolan-3-yl phosphate + chondroitin sulfate e (galnac4,6dis-glca), precursor 4 -> proton + adenosine 3',5'-bismonophosphate + chondroitin sulfate e (galnac4,6dis-glca), precursor 5a  (Golgi apparatus)
   Genes: Chst12 or Chst14 or Chst13 or Chst11

16. chondroitin 6-sulfotransferase, Golgi apparatus (S6T23g)
   3'-phosphoadenosine 5'-phosphosulfate; (2r,3s,4r,5r)-5-(6-amino-9h-purin-9-yl)-4-hydroxy-2-({[(sulfonatooxy)phosphinato]oxy}methyl)oxolan-3-yl phosphate + chondroitin sulfate e (galnac4,6dis-glca), precursor 5a -> proton + adenosine 3',5'-bismonophosphate + chondroitin sulfate e (galnac4,6dis-glca) proteoglycan  (Golgi apparatus)
   Genes: Chst7

17. chondroitin 6-sulfotransferase, Golgi apparatus (S6T24g)
   3'-phosphoadenosine 5'-phosphosulfate; (2r,3s,4r,5r)-5-(6-amino-9h-purin-9-yl)-4-hydroxy-2-({[(sulfonatooxy)phosphinato]oxy}methyl)oxolan-3-yl phosphate + chondroitin sulfate e (galnac4,6dis-glca), precursor 4 -> proton + adenosine 3',5'-bismonophosphate + chondroitin sulfate e (galnac4,6dis-glca), precursor 5b  (Golgi apparatus)
   Genes: Hs6st3 or Hs6st1 or Hs6st2

18. chondroitin 4-sulfotransferase, Golgi apparatus (S4T5g)
   3'-phosphoadenosine 5'-phosphosulfate; (2r,3s,4r,5r)-5-(6-amino-9h-purin-9-yl)-4-hydroxy-2-({[(sulfonatooxy)phosphinato]oxy}methyl)oxolan-3-yl phosphate + chondroitin sulfate e (galnac4,6dis-glca), precursor 5b -> proton + adenosine 3',5'-bismonophosphate + chondroitin sulfate e (galnac4,6dis-glca) proteoglycan  (Golgi apparatus)

19. chondroitin 6-sulfotransferase, Golgi apparatus (S6T19g)
   2 3'-phosphoadenosine 5'-phosphosulfate; (2r,3s,4r,5r)-5-(6-amino-9h-purin-9-yl)-4-hydroxy-2-({[(sulfonatooxy)phosphinato]oxy}methyl)oxolan-3-yl phosphate + chondroitin sulfate precursor (galnac-glca-(gal)2-xyl-l-ser (protein)) -> 2 proton + 2 adenosine 3',5'-bismonophosphate + chondroitin sulfate c (galnac6s-glca) and d (glcnac6s-glca2s), precursor 1  (Golgi apparatus)
   Genes: Hs6st3 or Hs6st1 or Hs6st2

20. chondroitin glucuronyltransferase II, Golgi apparatus (GLCAT3g)
   udp-d-glucuronate + chondroitin sulfate c (galnac6s-glca) and d (glcnac6s-glca2s), precursor 1 -> proton + udp c9h11n2o12p2 + chondroitin sulfate c (galnac6s-glca), precursor 2  (Golgi apparatus)
   Genes: (Chsy1 and Chpf) or (Chsy3 and Chpf) or (Chsy1 and Chpf2) or (Chsy3 and Chpf2)

21. uridine diphosphoacetylgalactosamine-chondroitin acetylgalactosaminyltransferase II, Golgi (GALNACT3g)
   udp-n-acetyl-d-glucosamine + chondroitin sulfate c (galnac6s-glca), precursor 2 -> proton + udp c9h11n2o12p2 + chondroitin sulfate c (galnac6s-glca), precursor 3  (Golgi apparatus)
   Genes: (Chsy1 and Chpf) or (Chsy3 and Chpf) or Csgalnact2 or Csgalnact1

22. chondroitin 6-sulfotransferase, Golgi apparatus (S6T20g)
   3'-phosphoadenosine 5'-phosphosulfate; (2r,3s,4r,5r)-5-(6-amino-9h-purin-9-yl)-4-hydroxy-2-({[(sulfonatooxy)phosphinato]oxy}methyl)oxolan-3-yl phosphate + chondroitin sulfate c (galnac6s-glca), precursor 3 -> proton + adenosine 3',5'-bismonophosphate + chondroitin sulfate c (galnac6s-glca) proteoglycan  (Golgi apparatus)
   Genes: Hs6st3 or Hs6st1 or Hs6st2

23. chondroitin 2-sulfotransferase, Golgi (S2T1g)
   3'-phosphoadenosine 5'-phosphosulfate; (2r,3s,4r,5r)-5-(6-amino-9h-purin-9-yl)-4-hydroxy-2-({[(sulfonatooxy)phosphinato]oxy}methyl)oxolan-3-yl phosphate + chondroitin sulfate c (galnac6s-glca) and d (glcnac6s-glca2s), precursor 1 -> proton + adenosine 3',5'-bismonophosphate + chondroitin sulfate d (glcnac6s-glca2s) precursor 2  (Golgi apparatus)
   Genes: Ust

24. chondroitin glucuronyltransferase II, Golgi apparatus (GLCAT4g)
   udp-d-glucuronate + chondroitin sulfate d (glcnac6s-glca2s) precursor 2 -> proton + udp c9h11n2o12p2 + chondroitin sulfate d (glcnac6s-glca2s), precursor 3  (Golgi apparatus)
   Genes: (Chsy1 and Chpf) or (Chsy3 and Chpf) or (Chsy1 and Chpf2) or (Chsy3 and Chpf2)

25. uridine diphosphoacetylgalactosamine-chondroitin acetylgalactosaminyltransferase II, Golgi (GALNACT4g)
   udp-n-acetyl-d-glucosamine + chondroitin sulfate d (glcnac6s-glca2s), precursor 3 -> proton + udp c9h11n2o12p2 + chondroitin sulfate d (glcnac6s-glca2s), precursor 4  (Golgi apparatus)
   Genes: (Chsy1 and Chpf) or (Chsy3 and Chpf) or Csgalnact2 or Csgalnact1

26. chondroitin 6-sulfotransferase, Golgi apparatus (S6T21g)
   3'-phosphoadenosine 5'-phosphosulfate; (2r,3s,4r,5r)-5-(6-amino-9h-purin-9-yl)-4-hydroxy-2-({[(sulfonatooxy)phosphinato]oxy}methyl)oxolan-3-yl phosphate + chondroitin sulfate d (glcnac6s-glca2s), precursor 4 -> proton + adenosine 3',5'-bismonophosphate + chondroitin sulfate d (glcnac6s-glca2s), precursor 5  (Golgi apparatus)
   Genes: Hs6st3 or Hs6st1 or Hs6st2

27. chondroitin 2-sulfotransferase, Golgi (S2T2g)
   3'-phosphoadenosine 5'-phosphosulfate; (2r,3s,4r,5r)-5-(6-amino-9h-purin-9-yl)-4-hydroxy-2-({[(sulfonatooxy)phosphinato]oxy}methyl)oxolan-3-yl phosphate + chondroitin sulfate d (glcnac6s-glca2s), precursor 5 -> proton + adenosine 3',5'-bismonophosphate + chondroitin sulfate d (glcnac6s-glca2s) proteoglycan  (Golgi apparatus)
   Genes: Ust

28. alpha-N-acetylglucosaminyltransferase I, Golgi apparatus (GLCNACT1g_cho)
   udp-n-acetyl-d-glucosamine + chondroitin sulfate/heparan sulfate linkage region (glca-(gal)2-xyl-l-ser (protein)) -> proton + udp c9h11n2o12p2 + heparan sulfate, precursor 1  (Golgi apparatus)
   Genes: Extl3 or Extl2

29. heparan glucuronyltransferase II (GLCAT6g)
   udp-d-glucuronate + heparan sulfate, precursor 1 -> proton + udp c9h11n2o12p2 + heparan sulfate, precursor 2  (Golgi apparatus)
   Genes: Ext1 and Ext2

30. Alpha-N-acetylglucosaminyltransferase II (GLCNACT2g)
   udp-n-acetyl-d-glucosamine + heparan sulfate, precursor 2 -> proton + udp c9h11n2o12p2 + heparan sulfate, precursor 3  (Golgi apparatus)
   Genes: (Extl3 or Extl1 or Ext1) and Ext2

31. heparan glucuronyltransferase II (GLCAT7g)
   udp-d-glucuronate + heparan sulfate, precursor 3 -> proton + udp c9h11n2o12p2 + heparan sulfate, precursor 4  (Golgi apparatus)
   Genes: Ext1 and Ext2

32. alpha-N-acetylglucosaminyltransferase II (GLCNACT3g)
   udp-n-acetyl-d-glucosamine + heparan sulfate, precursor 4 -> proton + udp c9h11n2o12p2 + heparan sulfate, precursor 5  (Golgi apparatus)
   Genes: (Extl3 or Extl1 or Ext1) and Ext2

33. heparan glucuronyltransferase II (GLCAT8g)
   udp-d-glucuronate + heparan sulfate, precursor 5 -> proton + udp c9h11n2o12p2 + heparan sulfate, precursor 6  (Golgi apparatus)
   Genes: Ext1 and Ext2

34. alpha-N-acetylglucosaminyltransferase II (GLCNACT4g)
   udp-n-acetyl-d-glucosamine + heparan sulfate, precursor 6 -> proton + udp c9h11n2o12p2 + heparan sulfate, precursor 7  (Golgi apparatus)
   Genes: (Extl3 or Extl1 or Ext1) and Ext2

35. heparan glucuronyltransferase II (GLCAT9g)
   udp-d-glucuronate + heparan sulfate, precursor 7 -> proton + udp c9h11n2o12p2 + heparan sulfate, precursor 8  (Golgi apparatus)
   Genes: Ext1 and Ext2

36. alpha-N-acetylglucosaminyltransferase II (GLCNACT5g)
   udp-n-acetyl-d-glucosamine + heparan sulfate, precursor 8 -> proton + udp c9h11n2o12p2 + heparan sulfate, precursor 9  (Golgi apparatus)
   Genes: (Extl3 or Extl1 or Ext1) and Ext2

37. GlcNAc N-deacetylase / N-sulfotransferase (GLCNACDASg)
   4 h2o + 4 3'-phosphoadenosine 5'-phosphosulfate; (2r,3s,4r,5r)-5-(6-amino-9h-purin-9-yl)-4-hydroxy-2-({[(sulfonatooxy)phosphinato]oxy}methyl)oxolan-3-yl phosphate + heparan sulfate, precursor 9 -> 4 proton + 4 adenosine 3',5'-bismonophosphate + 4 acetate + heparan sulfate, precursor 10  (Golgi apparatus)
   Genes: LOC100758983 or LOC100762108 or Ndst1 or Ndst2

38. heparosan-N-sulfate-glucuronate 5-epimerase (GLCAE2g)
   heparan sulfate, precursor 10 -> heparan sulfate, precursor 11  (Golgi apparatus)
   Genes: Glce

39. uronyl 2-sulfotransferase, Golgi (S2T4g)
   2 3'-phosphoadenosine 5'-phosphosulfate; (2r,3s,4r,5r)-5-(6-amino-9h-purin-9-yl)-4-hydroxy-2-({[(sulfonatooxy)phosphinato]oxy}methyl)oxolan-3-yl phosphate + heparan sulfate, precursor 11 -> 2 proton + 2 adenosine 3',5'-bismonophosphate + heparan sulfate, precursor 12  (Golgi apparatus)
   Genes: LOC100760748

40. heparan sulfate 6-sulfotransferase, Golgi apparatus (S6T25g)
   3 3'-phosphoadenosine 5'-phosphosulfate; (2r,3s,4r,5r)-5-(6-amino-9h-purin-9-yl)-4-hydroxy-2-({[(sulfonatooxy)phosphinato]oxy}methyl)oxolan-3-yl phosphate + heparan sulfate, precursor 12 -> 3 proton + 3 adenosine 3',5'-bismonophosphate + heparan sulfate, precursor 13  (Golgi apparatus)
   Genes: Hs6st3 or Hs6st1 or Hs6st2

41. heparin-glucosamine 3-O-sulfotransferase (S3T1g)
   3'-phosphoadenosine 5'-phosphosulfate; (2r,3s,4r,5r)-5-(6-amino-9h-purin-9-yl)-4-hydroxy-2-({[(sulfonatooxy)phosphinato]oxy}methyl)oxolan-3-yl phosphate + heparan sulfate, precursor 13 -> proton + adenosine 3',5'-bismonophosphate + heparan sulfate, precursor 14  (Golgi apparatus)
   Genes: Hs3st1 or Hs3st2 or LOC100770573 or Hs3st5 or Hs3st6

42. heparin-glucosamine 3-O-sulfotransferase (S3T2g)
   3'-phosphoadenosine 5'-phosphosulfate; (2r,3s,4r,5r)-5-(6-amino-9h-purin-9-yl)-4-hydroxy-2-({[(sulfonatooxy)phosphinato]oxy}methyl)oxolan-3-yl phosphate + heparan sulfate, precursor 14 -> proton + adenosine 3',5'-bismonophosphate + heparan sulfate, precursor 15  (Golgi apparatus)
   Genes: Hs3st1 or Hs3st2 or LOC100770573 or Hs3st5 or Hs3st6

43. heparin-glucosamine 3-O-sulfotransferase (S3T3g)
   3'-phosphoadenosine 5'-phosphosulfate; (2r,3s,4r,5r)-5-(6-amino-9h-purin-9-yl)-4-hydroxy-2-({[(sulfonatooxy)phosphinato]oxy}methyl)oxolan-3-yl phosphate + heparan sulfate, precursor 15 -> proton + adenosine 3',5'-bismonophosphate + heparan sulfate proteoglycan  (Golgi apparatus)
   Genes: Hs3st1 or Hs3st2 or LOC100770573 or Hs3st5 or Hs3st6

44. UDP-xylose:protein xylosyltransferase, endoplasmic reticulum (XYLTer)
   udp-d-xylose + protein-linked serine residue (glycosaminoglycan attachment site) -> proton + udp c9h11n2o12p2 + xyl-l-ser (protein)  (endoplasmic reticulum)
   Genes: Xylt1 or Xylt2 or LOC107980432

Genes: Csgalnact1, Csgalnact2, Chsy1, Chpf, Chsy3, B3galt6, B4galt7, Dse, Glce, Chpf2, Ext1, Ext2, B3gat1, B3gat3, B3gat2, LOC100758983, LOC100762108, Ndst1, Ndst2, Extl3, Extl2, Extl1, Ust, LOC100760748, Hs3st1, Hs3st2, LOC100770573, Hs3st5, Hs3st6, Chst12, Chst14, Chst13, Chst11, Hs6st3, Hs6st1, Hs6st2, Chst7, Xylt1, Xylt2, LOC107980432